Styrene degradation in Clostridium botulinum (strain Hall / ATCC 3502 / NCTC 13319 / Type A)
Subsystem of Path2Models BMID000000140359, a genome-scale metabolic model of Clostridium botulinum (strain Hall / ATCC 3502 / NCTC 13319 / Type A). It holds 1 reaction and 3 genes.
The model assigns no subsystems; reactions are grouped by the KEGG pathway of their KEGG reaction, so a group may be only a fragment of its pathway. Arrows are two-way because the pipeline did not curate directions.

- H2O + acrylamide <=> acrylate + NH4(+) in the intracellular. R05551 (EC 3.5.1.4, 3.5.1.49), encoded by MetaCyc_GIWX_407_MONOMER or MetaCyc_GIWX_1333_MONOMER or MetaCyc_GIWX_2118_MONOMER.